# Metabolic pathways - Geobacter sp. FeAm09 (part 2 of 5)
KEGG pathway gef01100
Organism: Geobacter sp. FeAm09 (Prokaryotes > Bacteria > Thermodesulfobacteriota > Geobacter)
Derived from the reference map by orthology, which does not show that the pathway is active here.

dTDP-L-Rha biosynthesis, Glc-1P => dTDP-L-Rha (module M00793, complete in this genome)
Step 1: D-Glucose 1-phosphate <=> dTDP-glucose. dTTP + D-Glucose 1-phosphate <=> Diphosphate + dTDP-glucose (R02328, EC 2.7.7.24). Catalysed by glucose-1-phosphate thymidylyltransferase: rfbA (FO488_08010).
Step 2: dTDP-glucose <=> dTDP-4-oxo-6-deoxy-D-glucose. dTDP-glucose <=> dTDP-4-oxo-6-deoxy-D-glucose + H2O (R06513, EC 4.2.1.46). Catalysed by dTDP-glucose 4,6-dehydratase: rfbB (FO488_08310).
Step 3: dTDP-4-oxo-6-deoxy-D-glucose <=> dTDP-4-dehydro-beta-L-rhamnose (R06514, EC 5.1.3.13). Catalysed by dTDP-4-dehydrorhamnose 3,5-epimerase: FO488_00545, rfbC (FO488_08235).
Step 4: dTDP-4-dehydro-beta-L-rhamnose <=> dTDP-L-rhamnose. dTDP-L-rhamnose + NADP+ <=> dTDP-4-dehydro-beta-L-rhamnose + NADPH + H+ (R02777, EC 1.1.1.133). Catalysed by dTDP-4-dehydrorhamnose reductase: rfbD (FO488_08315), FO488_17450.

UDP-GlcNAc biosynthesis, prokaryotes, Fru-6P => UDP-GlcNAc (module M00909, complete in this genome)
Step 1: D-Fructose 6-phosphate <=> D-Glucosamine 6-phosphate. L-Glutamine + D-Fructose 6-phosphate <=> L-Glutamate + D-Glucosamine 6-phosphate (R00768, EC 2.6.1.16). Catalysed by glutamine---fructose-6-phosphate transaminase (isomerizing): glmS (FO488_02235).
Step 2: D-Glucosamine 6-phosphate <=> alpha-D-Glucosamine 1-phosphate. alpha-D-Glucosamine 1-phosphate <=> D-Glucosamine 6-phosphate (R02060, EC 5.4.2.10). Catalysed by phosphoglucosamine mutase: FO488_07840.
Step 3: alpha-D-Glucosamine 1-phosphate <=> N-Acetyl-alpha-D-glucosamine 1-phosphate. Acetyl-CoA + alpha-D-Glucosamine 1-phosphate <=> CoA + N-Acetyl-alpha-D-glucosamine 1-phosphate (R05332, EC 2.3.1.157). Catalysed by bifunctional UDP-N-acetylglucosamine pyrophosphorylase / glucosamine-1-phosphate N-acetyltransferase: glmU (FO488_02375).
Step 4: N-Acetyl-alpha-D-glucosamine 1-phosphate <=> UDP-N-acetyl-alpha-D-glucosamine. UTP + N-Acetyl-alpha-D-glucosamine 1-phosphate <=> Diphosphate + UDP-N-acetyl-alpha-D-glucosamine (R00416, EC 2.7.7.23). Catalysed by bifunctional UDP-N-acetylglucosamine pyrophosphorylase / glucosamine-1-phosphate N-acetyltransferase: glmU.

Proline biosynthesis, glutamate => proline (module M00015, complete in this genome)
Step 1: L-Glutamate <=> L-Glutamyl 5-phosphate. ATP + L-Glutamate <=> ADP + L-Glutamyl 5-phosphate (R00239, EC 2.7.2.11). Catalysed by glutamate 5-kinase: proB (FO488_03820).
Step 2: L-Glutamyl 5-phosphate <=> L-Glutamate 5-semialdehyde. L-Glutamate 5-semialdehyde + Orthophosphate + NADP+ <=> L-Glutamyl 5-phosphate + NADPH + H+ (R03313, EC 1.2.1.41). Catalysed by glutamate-5-semialdehyde dehydrogenase: FO488_17090.
Step 3: L-Glutamate 5-semialdehyde <=> (S)-1-Pyrroline-5-carboxylate. L-Glutamate 5-semialdehyde <=> (S)-1-Pyrroline-5-carboxylate + H2O (R03314). Non-enzymatic.
Step 4: (S)-1-Pyrroline-5-carboxylate <=> L-Proline. L-Proline + NADP+ <=> (S)-1-Pyrroline-5-carboxylate + NADPH + H+ (R01251, EC 1.5.1.2). Catalysed by pyrroline-5-carboxylate reductase: proC (FO488_14480).

Pyruvate oxidation, pyruvate => acetyl-CoA (module M00307, complete in this genome)
Step 1: Pyruvate + Thiamin diphosphate => 2-(alpha-Hydroxyethyl)thiamine diphosphate. Pyruvate + Thiamin diphosphate <=> 2-(alpha-Hydroxyethyl)thiamine diphosphate + CO2 (R00014, EC 1.2.4.1, 2.2.1.6). Catalysed by pyruvate dehydrogenase E1 component subunit alpha: pdhA (FO488_15185); pyruvate dehydrogenase E1 component subunit beta: FO488_15180; acetolactate synthase I/III small subunit: ilvN (FO488_07930).
Step 2: 2-(alpha-Hydroxyethyl)thiamine diphosphate + Enzyme N6-(lipoyl)lysine <=> [Dihydrolipoyllysine-residue acetyltransferase] S-acetyldihydrolipoyllysine + Thiamin diphosphate (R03270, EC 1.2.4.1). Catalysed by pyruvate dehydrogenase E1 component subunit alpha: pdhA; pyruvate dehydrogenase E1 component subunit beta: FO488_15180.
Step 3: [Dihydrolipoyllysine-residue acetyltransferase] S-acetyldihydrolipoyllysine => Acetyl-CoA + Enzyme N6-(dihydrolipoyl)lysine. Acetyl-CoA + Enzyme N6-(dihydrolipoyl)lysine <=> CoA + [Dihydrolipoyllysine-residue acetyltransferase] S-acetyldihydrolipoyllysine (R02569, EC 2.3.1.12). Catalysed by pyruvate dehydrogenase E2 component (dihydrolipoyllysine-residue acetyltransferase): FO488_15175.
- Alternative to steps 1-3: Pyruvate <=> Acetyl-CoA. Pyruvate + CoA + NAD+ <=> Acetyl-CoA + CO2 + NADH + H+ (R00209, EC 1.2.1.104). Catalysed by pyruvate dehydrogenase E1 component subunit alpha: pdhA; pyruvate dehydrogenase E1 component subunit beta: FO488_15180; dihydrolipoyl dehydrogenase: lpdA (FO488_10990); pyruvate dehydrogenase E2 component (dihydrolipoyllysine-residue acetyltransferase): FO488_15175. Alternatively: 2 Reduced ferredoxin + Acetyl-CoA + CO2 + 2 H+ <=> 2 Oxidized ferredoxin + Pyruvate + CoA (R01196, EC 1.2.7.11). Catalysed by 2-oxoglutarate/2-oxoacid ferredoxin oxidoreductase subunit alpha: FO488_10135, vorB (FO488_10855); 2-oxoglutarate/2-oxoacid ferredoxin oxidoreductase subunit beta: FO488_10130, FO488_10860.
Step 4: Enzyme N6-(dihydrolipoyl)lysine <=> Enzyme N6-(lipoyl)lysine. Enzyme N6-(dihydrolipoyl)lysine + NAD+ <=> Enzyme N6-(lipoyl)lysine + NADH + H+ (R07618, EC 1.8.1.4). Catalysed by dihydrolipoyl dehydrogenase: lpdA.

Phosphatidylethanolamine (PE) biosynthesis, PA => PS => PE (module M00093, complete in this genome)
Step 1: Phosphatidate <=> CDP-diacylglycerol. CTP + Phosphatidate <=> Diphosphate + CDP-diacylglycerol (R01799, EC 2.7.7.41). Catalysed by phosphatidate cytidylyltransferase: FO488_13550.
Step 2: CDP-diacylglycerol <=> Phosphatidylserine. CDP-diacylglycerol + L-Serine <=> CMP + Phosphatidylserine (R01800, EC 2.7.8.8). Catalysed by CDP-diacylglycerol---serine O-phosphatidyltransferase: pssA (FO488_07980).
Step 3: Phosphatidylserine <=> Phosphatidylethanolamine. Phosphatidylserine <=> Phosphatidylethanolamine + CO2 (R02055, EC 4.1.1.65). Catalysed by phosphatidylserine decarboxylase: FO488_07975.

Arginine biosynthesis, ornithine => arginine (module M00844, complete in this genome)
Step 1: Carbamoyl phosphate + L-Ornithine <=> L-Citrulline. Carbamoyl phosphate + L-Ornithine <=> Orthophosphate + L-Citrulline (R01398, EC 2.1.3.3). Catalysed by ornithine carbamoyltransferase: argF (FO488_15640).
Step 2: L-Citrulline + L-Aspartate <=> N-(L-Arginino)succinate. ATP + L-Citrulline + L-Aspartate <=> AMP + Diphosphate + N-(L-Arginino)succinate (R01954, EC 6.3.4.5). Catalysed by argininosuccinate synthase: FO488_15630.
Step 3: N-(L-Arginino)succinate <=> L-Arginine + Fumarate. N-(L-Arginino)succinate <=> Fumarate + L-Arginine (R01086, EC 4.3.2.1). Catalysed by argininosuccinate lyase: argH (FO488_15615).

GDP-Man biosynthesis, Fru-6P => GDP-Man (module M01000, complete in this genome)
Step 1: D-Fructose 6-phosphate <=> D-Mannose 6-phosphate. D-Mannose 6-phosphate <=> D-Fructose 6-phosphate (R00772, EC 5.3.1.8). Catalysed by mannose-6-phosphate isomerase: FO488_08320.
Step 2: D-Mannose 6-phosphate <=> D-Mannose 1-phosphate (R01818, EC 5.4.2.8). Catalysed by mannose-1-phosphate guanylyltransferase / phosphomannomutase: FO488_00880.
Step 3: D-Mannose 1-phosphate <=> GDP-mannose. GTP + D-Mannose 1-phosphate <=> Diphosphate + GDP-mannose (R00885, EC 2.7.7.13). Catalysed by mannose-1-phosphate guanylyltransferase: FO488_08330; mannose-1-phosphate guanylyltransferase / phosphomannomutase: FO488_00880.

Cysteine biosynthesis, serine => cysteine (module M00021, complete in this genome)
Step 1: L-Serine <=> O-Acetyl-L-serine. L-Serine + Acetyl-CoA <=> O-Acetyl-L-serine + CoA (R00586, EC 2.3.1.30). Catalysed by serine O-acetyltransferase: cysE (FO488_10280), FO488_11175.
Step 2: O-Acetyl-L-serine + Hydrogen sulfide <=> L-Cysteine. O-Acetyl-L-serine + Hydrogen sulfide <=> L-Cysteine + Acetate (R00897, EC 2.5.1.47). Catalysed by cysteine synthase: cysK (FO488_07420), cysK (FO488_12175), cysK (FO488_14295).

Phosphate acetyltransferase-acetate kinase pathway, acetyl-CoA => acetate (module M00579, complete in this genome)
Step 1: Acetyl-CoA <=> Acetyl phosphate. Acetyl-CoA + Orthophosphate <=> CoA + Acetyl phosphate (R00230, EC 2.3.1.8). Catalysed by phosphate acetyltransferase: pta (FO488_06110).
Step 2: Acetyl phosphate <=> Acetate. ATP + Acetate <=> ADP + Acetyl phosphate (R00315, EC 2.7.2.1). Catalysed by acetate kinase: FO488_03305, FO488_08045.

CAM (Crassulacean acid metabolism), light (module M00169, complete in this genome)
Step 1: (S)-Malate <=> Pyruvate + CO2. (S)-Malate + NADP+ <=> Pyruvate + CO2 + NADPH + H+ (R00216, EC 1.1.1.40). Catalysed by malate dehydrogenase (oxaloacetate-decarboxylating)(NADP+): FO488_06780.
Step 2: Pyruvate <=> Phosphoenolpyruvate. ATP + Pyruvate + Orthophosphate <=> AMP + Phosphoenolpyruvate + Diphosphate (R00206, EC 2.7.9.1). Catalysed by pyruvate, orthophosphate dikinase: FO488_16675.

Proline degradation, proline => glutamate (module M00970, complete in this genome)
Step 1: L-Proline <=> (S)-1-Pyrroline-5-carboxylate. L-Proline + Quinone <=> (S)-1-Pyrroline-5-carboxylate + Hydroquinone (R01253, EC 1.5.5.2). Catalysed by RHH-type transcriptional regulator, proline utilization regulon repressor / proline dehydrogenase / delta 1-pyrroline-5-carboxylate dehydrogenase: pruA (FO488_17000).
Step 2: (S)-1-Pyrroline-5-carboxylate <=> L-Glutamate 5-semialdehyde. L-Glutamate 5-semialdehyde <=> (S)-1-Pyrroline-5-carboxylate + H2O (R03314). Non-enzymatic.
Step 3: L-Glutamate 5-semialdehyde <=> L-Glutamate. L-Glutamate 5-semialdehyde + NADP+ + H2O <=> L-Glutamate + NADPH + H+ (R13148, EC 1.2.1.88). Catalysed by RHH-type transcriptional regulator, proline utilization regulon repressor / proline dehydrogenase / delta 1-pyrroline-5-carboxylate dehydrogenase: pruA.

UDP-GlcA/GalA biosynthesis, UDP-Glc => UDP-GlcA => UDP-GalA (module M00999, complete in this genome)
Step 1: UDP-glucose <=> UDP-glucuronate. UDP-glucose + H2O + 2 NAD+ <=> UDP-glucuronate + 2 NADH + 2 H+ (R00286, EC 1.1.1.22). Catalysed by UDPglucose 6-dehydrogenase: FO488_05810.
Step 2: UDP-glucuronate <=> UDP-D-galacturonate (R01385, EC 5.1.3.6). Catalysed by UDP-glucuronate 4-epimerase: FO488_01075.

Citrate cycle (TCA cycle, Krebs cycle) (module M00009, partly present)
Step 1: Acetyl-CoA + Oxaloacetate <=> Citrate. Reaction R00351 (FO488_13175), as in step 1 of module M00010.
Step 2: Citrate <=> Isocitrate. Reaction R01325 (FO488_10985, FO488_09090), as in step 2 of module M00010. Then: Reaction R01900 (FO488_10985, FO488_09090), as in step 2 of module M00010. Alternatively: Reaction R01324 (FO488_10985, FO488_09090), as in step 2 of module M00010.
Step 3: Isocitrate <=> 2-Oxoglutarate. Reaction R01899 (FO488_10150), as in step 3 of module M00010. Then: Reaction R00268 (FO488_10150), as in step 3 of module M00010. Alternatively: Reaction R00267 (FO488_10150), as in step 3 of module M00010.
Step 4: 2-Oxoglutarate + Enzyme N6-(lipoyl)lysine => [Dihydrolipoyllysine-residue succinyltransferase] S-succinyldihydrolipoyllysine. 2-Oxoglutarate + Thiamin diphosphate <=> 3-Carboxy-1-hydroxypropyl-ThPP + CO2 (R00621, EC 1.2.4.2). Catalysed by 2-oxoglutarate dehydrogenase E1 component: FO488_07400. Then: 3-Carboxy-1-hydroxypropyl-ThPP + Enzyme N6-(lipoyl)lysine <=> [Dihydrolipoyllysine-residue succinyltransferase] S-succinyldihydrolipoyllysine + Thiamin diphosphate (R03316, EC 1.2.4.2). Catalysed by 2-oxoglutarate dehydrogenase E1 component: FO488_07400. Alternatively: 2-Oxoglutarate + Enzyme N6-(lipoyl)lysine <=> [Dihydrolipoyllysine-residue succinyltransferase] S-succinyldihydrolipoyllysine + CO2 (R01700, EC 1.2.4.2). Catalysed by 2-oxoglutarate dehydrogenase E1 component: FO488_07400.
Step 5: [Dihydrolipoyllysine-residue succinyltransferase] S-succinyldihydrolipoyllysine => Succinyl-CoA + Enzyme N6-(dihydrolipoyl)lysine. Succinyl-CoA + Enzyme N6-(dihydrolipoyl)lysine <=> CoA + [Dihydrolipoyllysine-residue succinyltransferase] S-succinyldihydrolipoyllysine (R02570, EC 2.3.1.61). Catalysed by 2-oxoglutarate dehydrogenase E2 component (dihydrolipoamide succinyltransferase): odhB (FO488_10995).
Step 6: Enzyme N6-(dihydrolipoyl)lysine <=> Enzyme N6-(lipoyl)lysine. Reaction R07618 (lpdA), as in step 4 of module M00307.
- Alternative to steps 4-5: 2-Oxoglutarate <=> Succinyl-CoA. 2 Reduced ferredoxin + Succinyl-CoA + CO2 + 2 H+ <=> 2 Oxidized ferredoxin + 2-Oxoglutarate + CoA (R01197, EC 1.2.7.11, 1.2.7.3). Catalysed by 2-oxoglutarate/2-oxoacid ferredoxin oxidoreductase subunit alpha: FO488_10135, vorB; 2-oxoglutarate/2-oxoacid ferredoxin oxidoreductase subunit beta: FO488_10130, FO488_10860; 2-oxoglutarate ferredoxin oxidoreductase subunit delta: FO488_10140, FO488_10850; 2-oxoglutarate ferredoxin oxidoreductase subunit gamma: FO488_10125, FO488_10865.
Step 7: Succinyl-CoA <=> Succinate. ATP + Succinate + CoA <=> ADP + Orthophosphate + Succinyl-CoA (R00405, EC 6.2.1.5). Catalysed by succinyl-CoA synthetase beta subunit: sucC (FO488_05175).
Step 8: Succinate <=> Fumarate. Quinone + Succinate <=> Hydroquinone + Fumarate (R02164, EC 1.3.5.1). Catalysed by succinate dehydrogenase flavoprotein subunit: FO488_09880; succinate dehydrogenase iron-sulfur subunit: FO488_09875; succinate dehydrogenase cytochrome b subunit: FO488_09885.
Step 9: Fumarate <=> (S)-Malate. (S)-Malate <=> Fumarate + H2O (R01082, EC 4.2.1.2). Catalysed by fumarate hydratase, class I: FO488_03670, FO488_10285.
Step 10: (S)-Malate <=> Oxaloacetate. (S)-Malate + NAD+ <=> Oxaloacetate + NADH + H+ (R00342, EC 1.1.1.37). Catalysed by malate dehydrogenase: mdh (FO488_10145).

Valine/isoleucine biosynthesis, pyruvate => valine / 2-oxobutanoate => isoleucine (module M00019, partly present)
Step 1: Pyruvate <=> (S)-2-Acetolactate. (S)-2-Acetolactate + CO2 <=> 2 Pyruvate (R00226, EC 2.2.1.6). Catalysed by acetolactate synthase I/III small subunit: ilvN.
Step 2: (S)-2-Acetolactate <=> 3-Hydroxy-3-methyl-2-oxobutanoic acid (R05071, EC 1.1.1.86). Catalysed by ketol-acid reductoisomerase: ilvC (FO488_07970).
Step 3: 3-Hydroxy-3-methyl-2-oxobutanoic acid => (R)-2,3-Dihydroxy-3-methylbutanoate. (R)-2,3-Dihydroxy-3-methylbutanoate + NADP+ <=> 3-Hydroxy-3-methyl-2-oxobutanoic acid + NADPH + H+ (R04440, EC 1.1.1.86). Catalysed by ketol-acid reductoisomerase: ilvC.
- Alternative to steps 2-3: (S)-2-Acetolactate => (R)-2,3-Dihydroxy-3-methylbutanoate. (R)-2,3-Dihydroxy-3-methylbutanoate + NADP+ <=> (S)-2-Acetolactate + NADPH + H+ (R04439, EC 1.1.1.86). Catalysed by ketol-acid reductoisomerase: ilvC.
Step 4: (R)-2,3-Dihydroxy-3-methylbutanoate <=> 3-Methyl-2-oxobutanoic acid. (R)-2,3-Dihydroxy-3-methylbutanoate <=> 3-Methyl-2-oxobutanoic acid + H2O (R04441, EC 4.2.1.9). Catalysed by dihydroxy-acid dehydratase: ilvD (FO488_07920).
Step 5: 3-Methyl-2-oxobutanoic acid <=> L-Valine. L-Valine + 2-Oxoglutarate <=> 3-Methyl-2-oxobutanoic acid + L-Glutamate (R01214, EC 2.6.1.42). Catalysed by branched-chain amino acid aminotransferase: FO488_10400.
Step 6: New starting compound: 2-Oxobutanoate <=> (S)-2-Aceto-2-hydroxybutanoate. Pyruvate + 2-Oxobutanoate <=> (S)-2-Aceto-2-hydroxybutanoate + CO2 (R08648, EC 2.2.1.6). Catalysed by acetolactate synthase I/III small subunit: ilvN.
Step 7: (S)-2-Aceto-2-hydroxybutanoate <=> (R)-3-Hydroxy-3-methyl-2-oxopentanoate (R05069, EC 1.1.1.86). Catalysed by ketol-acid reductoisomerase: ilvC.
Step 8: (R)-3-Hydroxy-3-methyl-2-oxopentanoate => (R)-2,3-Dihydroxy-3-methylpentanoate. (R)-2,3-Dihydroxy-3-methylpentanoate + NADP+ <=> (R)-3-Hydroxy-3-methyl-2-oxopentanoate + NADPH + H+ (R05068, EC 1.1.1.86). Catalysed by ketol-acid reductoisomerase: ilvC.
Step 9: (R)-2,3-Dihydroxy-3-methylpentanoate <=> (S)-3-Methyl-2-oxopentanoic acid. (R)-2,3-Dihydroxy-3-methylpentanoate <=> (S)-3-Methyl-2-oxopentanoic acid + H2O (R05070, EC 4.2.1.9). Catalysed by dihydroxy-acid dehydratase: ilvD.
Step 10: (S)-3-Methyl-2-oxopentanoic acid <=> L-Isoleucine. L-Isoleucine + 2-Oxoglutarate <=> (S)-3-Methyl-2-oxopentanoic acid + L-Glutamate (R02199, EC 2.6.1.42). Catalysed by branched-chain amino acid aminotransferase: FO488_10400.

Reductive pentose phosphate cycle (Calvin cycle) (module M00165, partly present)
Step 1: CO2 + D-Ribulose 1,5-bisphosphate <=> 3-Phospho-D-glycerate. Reaction R00024. No gene is listed for this step.
Step 2: 3-Phospho-D-glycerate <=> 3-Phospho-D-glyceroyl phosphate. ATP + 3-Phospho-D-glycerate <=> ADP + 3-Phospho-D-glyceroyl phosphate (R01512, EC 2.7.2.3). Catalysed by phosphoglycerate kinase: FO488_10900.
Step 3: 3-Phospho-D-glyceroyl phosphate <=> D-Glyceraldehyde 3-phosphate. D-Glyceraldehyde 3-phosphate + Orthophosphate + NAD+ <=> 3-Phospho-D-glyceroyl phosphate + NADH + H+ (R01061, EC 1.2.1.12). Catalysed by glyceraldehyde 3-phosphate dehydrogenase (phosphorylating): FO488_09065, gap (FO488_10895).
Step 4: D-Glyceraldehyde 3-phosphate <=> Glycerone phosphate (R01015, EC 5.3.1.1). Catalysed by triosephosphate isomerase (TIM): FO488_10905.
Step 5: D-Glyceraldehyde 3-phosphate + Glycerone phosphate <=> D-Fructose 1,6-bisphosphate. D-Fructose 1,6-bisphosphate <=> Glycerone phosphate + D-Glyceraldehyde 3-phosphate (R01068, EC 4.1.2.13). Catalysed by fructose-bisphosphate aldolase, class II: FO488_02090.
Step 6: D-Fructose 1,6-bisphosphate <=> D-Fructose 6-phosphate. D-Fructose 1,6-bisphosphate + H2O <=> D-Fructose 6-phosphate + Orthophosphate (R00762, EC 3.1.3.11). Catalysed by fructose-1,6-bisphosphatase I: FO488_08905.
Step 7: D-Fructose 6-phosphate + D-Glyceraldehyde 3-phosphate <=> D-Erythrose 4-phosphate + D-Xylulose 5-phosphate. Reaction R01067 (tkt), as in step 1 of module M00007.
Step 8: D-Erythrose 4-phosphate + Glycerone phosphate <=> Sedoheptulose 1,7-bisphosphate. Sedoheptulose 1,7-bisphosphate <=> Glycerone phosphate + D-Erythrose 4-phosphate (R01829, EC 4.1.2.13). Catalysed by fructose-bisphosphate aldolase, class II: FO488_02090.
Step 9: From the product of step 7: D-Erythrose 4-phosphate + D-Fructose 6-phosphate <=> Sedoheptulose 7-phosphate + D-Glyceraldehyde 3-phosphate. Reaction R08575 (fsa), as in step 2 of module M00007.
Step 10: From the product of step 8: Sedoheptulose 1,7-bisphosphate <=> Sedoheptulose 7-phosphate. Reaction R01845. No gene is listed for this step.
Step 11: Sedoheptulose 7-phosphate + D-Glyceraldehyde 3-phosphate <=> D-Ribose 5-phosphate + D-Xylulose 5-phosphate. Reaction R01641 (tkt), as in step 3 of module M00007.
Step 12: D-Ribose 5-phosphate <=> D-Ribulose 5-phosphate. Reaction R01056 (rpiB), as in step 5 of module M00007.
Step 13: From the product of step 11: D-Xylulose 5-phosphate <=> D-Ribulose 5-phosphate. Reaction R01529 (FO488_01385), as in step 4 of module M00007.
Step 14: D-Ribulose 5-phosphate <=> D-Ribulose 1,5-bisphosphate. Reaction R01523. No gene is listed for this step.

De novo purine biosynthesis, PRPP + glutamine => IMP (module M00048, partly present)
Step 1: 5-Phospho-alpha-D-ribose 1-diphosphate + L-Glutamine <=> 5-Phosphoribosylamine. 5-Phosphoribosylamine + Diphosphate + L-Glutamate <=> L-Glutamine + 5-Phospho-alpha-D-ribose 1-diphosphate + H2O (R01072, EC 2.4.2.14). Catalysed by amidophosphoribosyltransferase: FO488_10590.
Step 2: 5-Phosphoribosylamine <=> 5'-Phosphoribosylglycinamide. Reaction R04144. No gene is listed for this step.
Step 3: 5'-Phosphoribosylglycinamide <=> 5'-Phosphoribosyl-N-formylglycinamide. 10-Formyltetrahydrofolate + 5'-Phosphoribosylglycinamide <=> Tetrahydrofolate + 5'-Phosphoribosyl-N-formylglycinamide (R04325, EC 2.1.2.2). Catalysed by phosphoribosylglycinamide formyltransferase 1: FO488_08605. Alternatively: Formate + ATP + 5'-Phosphoribosylglycinamide <=> ADP + Orthophosphate + 5'-Phosphoribosyl-N-formylglycinamide (R06974, EC 6.3.1.21). Catalysed by phosphoribosylglycinamide formyltransferase 2: purT (FO488_13080).
Step 4: 5'-Phosphoribosyl-N-formylglycinamide <=> 2-(Formamido)-N1-(5'-phosphoribosyl)acetamidine. ATP + 5'-Phosphoribosyl-N-formylglycinamide + L-Glutamine + H2O <=> ADP + Orthophosphate + 2-(Formamido)-N1-(5'-phosphoribosyl)acetamidine + L-Glutamate (R04463, EC 6.3.5.3). Catalysed by phosphoribosylformylglycinamidine synthase subunit PurQ / glutaminase: FO488_10595; phosphoribosylformylglycinamidine synthase subunit PurSL: FO488_10600.
Step 5: 2-(Formamido)-N1-(5'-phosphoribosyl)acetamidine <=> Aminoimidazole ribotide. ATP + 2-(Formamido)-N1-(5'-phosphoribosyl)acetamidine <=> ADP + Orthophosphate + Aminoimidazole ribotide (R04208, EC 6.3.3.1). Catalysed by phosphoribosylformylglycinamidine cyclo-ligase: FO488_08610.
Step 6: Aminoimidazole ribotide <=> 5-Carboxyamino-1-(5-phospho-D-ribosyl)imidazole. Reaction R07404. No gene is listed for this step.
Step 7: 5-Carboxyamino-1-(5-phospho-D-ribosyl)imidazole <=> 1-(5-Phospho-D-ribosyl)-5-amino-4-imidazolecarboxylate (R07405, EC 5.4.99.18). Catalysed by 5-(carboxyamino)imidazole ribonucleotide mutase: purE (FO488_04035).
Step 8: 1-(5-Phospho-D-ribosyl)-5-amino-4-imidazolecarboxylate <=> 1-(5'-Phosphoribosyl)-5-amino-4-(N-succinocarboxamide)-imidazole. ATP + 1-(5-Phospho-D-ribosyl)-5-amino-4-imidazolecarboxylate + L-Aspartate <=> ADP + Orthophosphate + 1-(5'-Phosphoribosyl)-5-amino-4-(N-succinocarboxamide)-imidazole (R04591, EC 6.3.2.6). Catalysed by phosphoribosylaminoimidazole-succinocarboxamide synthase: FO488_14965.
Step 9: 1-(5'-Phosphoribosyl)-5-amino-4-(N-succinocarboxamide)-imidazole <=> 1-(5'-Phosphoribosyl)-5-amino-4-imidazolecarboxamide. 1-(5'-Phosphoribosyl)-5-amino-4-(N-succinocarboxamide)-imidazole <=> Fumarate + 1-(5'-Phosphoribosyl)-5-amino-4-imidazolecarboxamide (R04559, EC 4.3.2.2). Catalysed by adenylosuccinate lyase: FO488_10610.
Step 10: 1-(5'-Phosphoribosyl)-5-amino-4-imidazolecarboxamide <=> 1-(5'-Phosphoribosyl)-5-formamido-4-imidazolecarboxamide. 10-Formyltetrahydrofolate + 1-(5'-Phosphoribosyl)-5-amino-4-imidazolecarboxamide <=> Tetrahydrofolate + 1-(5'-Phosphoribosyl)-5-formamido-4-imidazolecarboxamide (R04560, EC 2.1.2.3). Catalysed by phosphoribosylaminoimidazolecarboxamide formyltransferase / IMP cyclohydrolase: purH (FO488_04025).
Step 11: 1-(5'-Phosphoribosyl)-5-formamido-4-imidazolecarboxamide <=> IMP. IMP + H2O <=> 1-(5'-Phosphoribosyl)-5-formamido-4-imidazolecarboxamide (R01127, EC 3.5.4.10). Catalysed by phosphoribosylaminoimidazolecarboxamide formyltransferase / IMP cyclohydrolase: purH.

KDO2-lipid A biosynthesis, Raetz pathway, LpxL-LpxM type (module M00060, partly present)
Step 1: UDP-N-acetyl-alpha-D-glucosamine <=> UDP-3-O-(3-hydroxytetradecanoyl)-N-acetylglucosamine. (3R)-3-Hydroxytetradecanoyl-[acyl-carrier protein] + UDP-N-acetyl-alpha-D-glucosamine <=> Acyl-carrier protein + UDP-3-O-(3-hydroxytetradecanoyl)-N-acetylglucosamine (R04567, EC 2.3.1.129). Catalysed by UDP-N-acetylglucosamine acyltransferase: lpxA (FO488_02955).
Step 2: UDP-3-O-(3-hydroxytetradecanoyl)-N-acetylglucosamine <=> UDP-3-O-(3-hydroxytetradecanoyl)-D-glucosamine. UDP-3-O-(3-hydroxytetradecanoyl)-N-acetylglucosamine + H2O <=> UDP-3-O-(3-hydroxytetradecanoyl)-D-glucosamine + Acetate (R04587, EC 3.5.1.108). Catalysed by UDP-3-O-[3-hydroxymyristoyl] N-acetylglucosamine deacetylase: FO488_10275.
Step 3: UDP-3-O-(3-hydroxytetradecanoyl)-D-glucosamine <=> UDP-2,3-bis(3-hydroxytetradecanoyl)glucosamine. UDP-3-O-(3-hydroxytetradecanoyl)-D-glucosamine + (3R)-3-Hydroxytetradecanoyl-[acyl-carrier protein] <=> UDP-2,3-bis(3-hydroxytetradecanoyl)glucosamine + Acyl-carrier protein (R04550, EC 2.3.1.191). Catalysed by UDP-3-O-[3-hydroxymyristoyl] glucosamine N-acyltransferase: lpxD (FO488_02735), lpxD (FO488_02945).
Step 4: UDP-2,3-bis(3-hydroxytetradecanoyl)glucosamine <=> Lipid X. UDP-2,3-bis(3-hydroxytetradecanoyl)glucosamine + H2O <=> UMP + Lipid X (R04549, EC 3.6.1.54). Catalysed by UDP-2,3-diacylglucosamine hydrolase: FO488_14985.
Step 5: UDP-2,3-bis(3-hydroxytetradecanoyl)glucosamine + Lipid X <=> Lipid A disaccharide. UDP-2,3-bis(3-hydroxytetradecanoyl)glucosamine + Lipid X <=> UDP + Lipid A disaccharide (R04606, EC 2.4.1.182). Catalysed by lipid-A-disaccharide synthase: FO488_02970.
Step 6: Lipid A disaccharide <=> 2,3,2'3'-Tetrakis(3-hydroxytetradecanoyl)-D-glucosaminyl-1,6-beta-D-glucosamine 1,4'-bisphosphate. ATP + Lipid A disaccharide <=> ADP + 2,3,2'3'-Tetrakis(3-hydroxytetradecanoyl)-D-glucosaminyl-1,6-beta-D-glucosamine 1,4'-bisphosphate (R04657, EC 2.7.1.130). Catalysed by tetraacyldisaccharide 4'-kinase: lpxK (FO488_03000).
Step 7: 2,3,2'3'-Tetrakis(3-hydroxytetradecanoyl)-D-glucosaminyl-1,6-beta-D-glucosamine 1,4'-bisphosphate <=> 3-Deoxy-D-manno-octulosonyl-lipid IV(A). 2,3,2'3'-Tetrakis(3-hydroxytetradecanoyl)-D-glucosaminyl-1,6-beta-D-glucosamine 1,4'-bisphosphate + CMP-3-deoxy-D-manno-octulosonate <=> 3-Deoxy-D-manno-octulosonyl-lipid IV(A) + CMP (R04658, EC 2.4.99.12). Catalysed by 3-deoxy-D-manno-octulosonic-acid transferase: FO488_02990.
Step 8: 3-Deoxy-D-manno-octulosonyl-lipid IV(A) <=> KDO2-lipid IVA. 3-Deoxy-D-manno-octulosonyl-lipid IV(A) + CMP-3-deoxy-D-manno-octulosonate <=> KDO2-lipid IVA + CMP (R05074, EC 2.4.99.13). Catalysed by 3-deoxy-D-manno-octulosonic-acid transferase: FO488_02990.
Step 9: KDO2-lipid IVA <=> Lauroyl-KDO2-lipid IV(A). Dodecanoyl-[acyl-carrier protein] + KDO2-lipid IVA <=> Lauroyl-KDO2-lipid IV(A) + Acyl-carrier protein (R05146, EC 2.3.1.241). Catalysed by Kdo2-lipid IVA lauroyltransferase/acyltransferase: FO488_02980, FO488_09850.
Step 10: Lauroyl-KDO2-lipid IV(A) <=> KDO2-lipid A. Reaction R05075. No gene is listed for this step.

Glycolysis (Embden-Meyerhof pathway), glucose => pyruvate (module M00001, partly present)
Step 1: alpha-D-Glucose <=> alpha-D-Glucose 6-phosphate. ATP + alpha-D-Glucose <=> ADP + alpha-D-Glucose 6-phosphate (R01786, EC 2.7.1.2). Catalysed by glucokinase: FO488_06770.
Step 2: alpha-D-Glucose 6-phosphate <=> D-Fructose 6-phosphate (R13199, EC 5.3.1.9). Catalysed by glucose-6-phosphate isomerase: FO488_08420.
Step 3: D-Fructose 6-phosphate <=> D-Fructose 1,6-bisphosphate. ATP + D-Fructose 6-phosphate <=> ADP + D-Fructose 1,6-bisphosphate (R00756, EC 2.7.1.11). Catalysed by 6-phosphofructokinase 1: pfkA (FO488_07895); ATP-dependent phosphofructokinase / diphosphate-dependent phosphofructokinase: FO488_06375, FO488_07450.
Step 4: D-Fructose 1,6-bisphosphate <=> Glycerone phosphate + D-Glyceraldehyde 3-phosphate. Reaction R01068 (FO488_02090), as in step 5 of module M00165.
Step 5: Glycerone phosphate <=> D-Glyceraldehyde 3-phosphate. Reaction R01015 (FO488_10905), as in step 4 of module M00165.
Step 6: D-Glyceraldehyde 3-phosphate <=> 3-Phospho-D-glyceroyl phosphate. Reaction R01061 (FO488_09065, gap), as in step 3 of module M00165.
Step 7: 3-Phospho-D-glyceroyl phosphate <=> 3-Phospho-D-glycerate. Reaction R01512 (FO488_10900), as in step 2 of module M00165.
Step 8: 3-Phospho-D-glycerate <=> 2-Phospho-D-glycerate. Reaction R01518. No gene is listed for this step.
Step 9: 2-Phospho-D-glycerate <=> Phosphoenolpyruvate. 2-Phospho-D-glycerate <=> Phosphoenolpyruvate + H2O (R00658, EC 4.2.1.11). Catalysed by enolase 1/2/3: FO488_08430.
Step 10: Phosphoenolpyruvate <=> Pyruvate. ATP + Pyruvate <=> ADP + Phosphoenolpyruvate (R00200, EC 2.7.1.40). Catalysed by pyruvate kinase: pyk (FO488_10980).

Histidine biosynthesis, PRPP => histidine (module M00026, partly present)
Step 1: 5-Phospho-alpha-D-ribose 1-diphosphate <=> 1-(5-Phospho-D-ribosyl)-ATP. 1-(5-Phospho-D-ribosyl)-ATP + Diphosphate <=> ATP + 5-Phospho-alpha-D-ribose 1-diphosphate (R01071, EC 2.4.2.17). Catalysed by ATP phosphoribosyltransferase: FO488_03150, FO488_06235; ATP phosphoribosyltransferase regulatory subunit: FO488_16515.
Step 2: 1-(5-Phospho-D-ribosyl)-ATP <=> Phosphoribosyl-AMP. Reaction R04035. No gene is listed for this step.
Step 3: Phosphoribosyl-AMP <=> 5-(5-Phospho-D-ribosylaminoformimino)-1-(5-phosphoribosyl)-imidazole-4-carboxamide. Phosphoribosyl-AMP + H2O <=> 5-(5-Phospho-D-ribosylaminoformimino)-1-(5-phosphoribosyl)-imidazole-4-carboxamide (R04037, EC 3.5.4.19). Catalysed by phosphoribosyl-AMP cyclohydrolase: hisI (FO488_06230).
Step 4: 5-(5-Phospho-D-ribosylaminoformimino)-1-(5-phosphoribosyl)-imidazole-4-carboxamide <=> N-(5'-Phospho-D-1'-ribulosylformimino)-5-amino-1-(5''-phospho-D-ribosyl)-4-imidazolecarboxamide (R04640, EC 5.3.1.16). Catalysed by phosphoribosylformimino-5-aminoimidazole carboxamide ribotide isomerase: hisA (FO488_03870).
Step 5: N-(5'-Phospho-D-1'-ribulosylformimino)-5-amino-1-(5''-phospho-D-ribosyl)-4-imidazolecarboxamide <=> D-erythro-1-(Imidazol-4-yl)glycerol 3-phosphate. N-(5'-Phospho-D-1'-ribulosylformimino)-5-amino-1-(5''-phospho-D-ribosyl)-4-imidazolecarboxamide + L-Glutamine <=> D-erythro-1-(Imidazol-4-yl)glycerol 3-phosphate + 1-(5'-Phosphoribosyl)-5-amino-4-imidazolecarboxamide + L-Glutamate (R04558, EC 4.3.2.10). Catalysed by imidazole glycerol-phosphate synthase subunit HisF: hisF (FO488_03865); imidazole glycerol-phosphate synthase subunit HisH: hisH (FO488_03875).
Step 6: D-erythro-1-(Imidazol-4-yl)glycerol 3-phosphate <=> 3-(Imidazol-4-yl)-2-oxopropyl phosphate. D-erythro-1-(Imidazol-4-yl)glycerol 3-phosphate <=> 3-(Imidazol-4-yl)-2-oxopropyl phosphate + H2O (R03457, EC 4.2.1.19). Catalysed by imidazoleglycerol-phosphate dehydratase: hisB (FO488_03100).
Step 7: 3-(Imidazol-4-yl)-2-oxopropyl phosphate <=> L-Histidinol phosphate. L-Histidinol phosphate + 2-Oxoglutarate <=> 3-(Imidazol-4-yl)-2-oxopropyl phosphate + L-Glutamate (R03243, EC 2.6.1.9). Catalysed by histidinol-phosphate aminotransferase: hisC (FO488_03105).
Step 8: L-Histidinol phosphate <=> L-Histidinol. Reaction R03013. No gene is listed for this step.
Step 9: L-Histidinol <=> L-Histidinal. L-Histidinol + NAD+ <=> L-Histidinal + NADH + H+ (R03012, EC 1.1.1.23). Catalysed by histidinol dehydrogenase: hisD (FO488_03145).
Step 10: L-Histidinal <=> L-Histidine. L-Histidinal + H2O + NAD+ <=> L-Histidine + NADH + H+ (R01163, EC 1.1.1.23). Catalysed by histidinol dehydrogenase: hisD.

Deoxyribonucleotide biosynthesis, ADP/GDP/CDP/UDP => dATP/dGTP/dCTP/dUTP (module M00053, partly present)
Step 1: ADP <=> dADP. dADP + Thioredoxin disulfide + H2O <=> Thioredoxin + ADP (R02017, EC 1.17.4.1). Catalysed by ribonucleoside-diphosphate reductase alpha chain: FO488_09435.
Step 2: dADP <=> dATP. ATP + dADP <=> ADP + dATP (R01137, EC 2.7.4.6). Catalysed by nucleoside-diphosphate kinase: FO488_01400.
Step 3: New starting compound: GDP <=> dGDP. dGDP + Thioredoxin disulfide + H2O <=> GDP + Thioredoxin (R02019, EC 1.17.4.1). Catalysed by ribonucleoside-diphosphate reductase alpha chain: FO488_09435.
Step 4: dGDP <=> dGTP. ATP + dGDP <=> ADP + dGTP (R01857, EC 2.7.4.6). Catalysed by nucleoside-diphosphate kinase: FO488_01400.
Step 5: New starting compound: CDP <=> dCDP. dCDP + Thioredoxin disulfide + H2O <=> Thioredoxin + CDP (R02024, EC 1.17.4.1). Catalysed by ribonucleoside-diphosphate reductase alpha chain: FO488_09435.
Step 6: dCDP <=> dCTP. ATP + dCDP <=> ADP + dCTP (R02326, EC 2.7.4.6). Catalysed by nucleoside-diphosphate kinase: FO488_01400.
Step 7: New starting compound: UDP <=> dUDP. dUDP + Thioredoxin disulfide + H2O <=> Thioredoxin + UDP (R02018, EC 1.17.4.1). Catalysed by ribonucleoside-diphosphate reductase alpha chain: FO488_09435.
Step 8: dUDP <=> dUTP. ATP + dUDP <=> ADP + dUTP (R02331, EC 2.7.4.6). Catalysed by nucleoside-diphosphate kinase: FO488_01400.

Gluconeogenesis, oxaloacetate => fructose-6P (module M00003, partly present)
Step 1: Oxaloacetate <=> Phosphoenolpyruvate. GTP + Oxaloacetate <=> GDP + Phosphoenolpyruvate + CO2 (R00431, EC 4.1.1.32). Catalysed by phosphoenolpyruvate carboxykinase (GTP): FO488_17655. Alternatively: ITP + Oxaloacetate <=> IDP + Phosphoenolpyruvate + CO2 (R00726, EC 4.1.1.32). Catalysed by phosphoenolpyruvate carboxykinase (GTP): FO488_17655.
Step 2: Phosphoenolpyruvate <=> 2-Phospho-D-glycerate. Reaction R00658 (FO488_08430), as in step 9 of module M00001.
Step 3: 2-Phospho-D-glycerate <=> 3-Phospho-D-glycerate. Reaction R01518. No gene is listed for this step.
Step 4: 3-Phospho-D-glycerate <=> 3-Phospho-D-glyceroyl phosphate. Reaction R01512 (FO488_10900), as in step 2 of module M00165.
Step 5: 3-Phospho-D-glyceroyl phosphate <=> D-Glyceraldehyde 3-phosphate. Reaction R01061 (FO488_09065, gap), as in step 3 of module M00165.
Step 6: D-Glyceraldehyde 3-phosphate <=> Glycerone phosphate. Reaction R01015 (FO488_10905), as in step 4 of module M00165.
Step 7: Glycerone phosphate + D-Glyceraldehyde 3-phosphate <=> D-Fructose 1,6-bisphosphate. Reaction R01068 (FO488_02090), as in step 5 of module M00165.
Step 8: D-Fructose 1,6-bisphosphate <=> D-Fructose 6-phosphate. Reaction R00762 (FO488_08905), as in step 6 of module M00165.

C5 isoprenoid biosynthesis, non-mevalonate pathway (module M00096, partly present)
Step 1: D-Glyceraldehyde 3-phosphate + Pyruvate <=> 1-Deoxy-D-xylulose 5-phosphate. Pyruvate + D-Glyceraldehyde 3-phosphate <=> 1-Deoxy-D-xylulose 5-phosphate + CO2 (R05636, EC 2.2.1.7). Catalysed by 1-deoxy-D-xylulose-5-phosphate synthase: dxs (FO488_12190).
Step 2: 1-Deoxy-D-xylulose 5-phosphate <=> 2-C-Methyl-D-erythritol 4-phosphate. 2-C-Methyl-D-erythritol 4-phosphate + NADP+ <=> 1-Deoxy-D-xylulose 5-phosphate + NADPH + H+ (R05688, EC 1.1.1.267). Catalysed by 1-deoxy-D-xylulose-5-phosphate reductoisomerase: FO488_13545.
Step 3: 2-C-Methyl-D-erythritol 4-phosphate <=> 4-(Cytidine 5'-diphospho)-2-C-methyl-D-erythritol. 2-C-Methyl-D-erythritol 4-phosphate + CTP <=> 4-(Cytidine 5'-diphospho)-2-C-methyl-D-erythritol + Diphosphate (R05633, EC 2.7.7.60). Catalysed by 2-C-methyl-D-erythritol 4-phosphate cytidylyltransferase: ispD (FO488_02590).
Step 4: 4-(Cytidine 5'-diphospho)-2-C-methyl-D-erythritol <=> 2-Phospho-4-(cytidine 5'-diphospho)-2-C-methyl-D-erythritol. 4-(Cytidine 5'-diphospho)-2-C-methyl-D-erythritol + ATP <=> 2-Phospho-4-(cytidine 5'-diphospho)-2-C-methyl-D-erythritol + ADP (R05634, EC 2.7.1.148). Catalysed by 4-diphosphocytidyl-2-C-methyl-D-erythritol kinase: FO488_07565.
Step 5: 2-Phospho-4-(cytidine 5'-diphospho)-2-C-methyl-D-erythritol <=> 2-C-Methyl-D-erythritol 2,4-cyclodiphosphate. 2-Phospho-4-(cytidine 5'-diphospho)-2-C-methyl-D-erythritol <=> 2-C-Methyl-D-erythritol 2,4-cyclodiphosphate + CMP (R05637, EC 4.6.1.12). Catalysed by 2-C-methyl-D-erythritol 2,4-cyclodiphosphate synthase: FO488_00970.
Step 6: 2-C-Methyl-D-erythritol 2,4-cyclodiphosphate <=> 1-Hydroxy-2-methyl-2-butenyl 4-diphosphate. 2-C-Methyl-D-erythritol 2,4-cyclodiphosphate + 2 Reduced ferredoxin <=> 1-Hydroxy-2-methyl-2-butenyl 4-diphosphate + H2O + 2 Oxidized ferredoxin (R08689, EC 1.17.7.1). Catalysed by (E)-4-hydroxy-3-methylbut-2-enyl-diphosphate synthase: ispG (FO488_09150). Alternatively: 1-Hydroxy-2-methyl-2-butenyl 4-diphosphate + H2O + Oxidized flavodoxin <=> 2-C-Methyl-D-erythritol 2,4-cyclodiphosphate + Reduced flavodoxin (R10859, EC 1.17.7.3). Catalysed by (E)-4-hydroxy-3-methylbut-2-enyl-diphosphate synthase: ispG.
Step 7: 1-Hydroxy-2-methyl-2-butenyl 4-diphosphate <=> Isopentenyl diphosphate. 1-Hydroxy-2-methyl-2-butenyl 4-diphosphate + 2 Reduced ferredoxin + 2 H+ <=> Isopentenyl diphosphate + 2 Oxidized ferredoxin + H2O (R05884, EC 1.17.7.4). Catalysed by 4-hydroxy-3-methylbut-2-en-1-yl diphosphate reductase: ispH (FO488_11345).
Step 8: Isopentenyl diphosphate <=> Dimethylallyl diphosphate. Reaction R01123. No gene is listed for this step.

Methionine biosynthesis, aspartate => homoserine => methionine (module M00017, partly present)
Step 1: L-Aspartate <=> 4-Phospho-L-aspartate. Reaction R00480 (FO488_07810), as in step 1 of module M00527.
Step 2: 4-Phospho-L-aspartate <=> L-Aspartate 4-semialdehyde. Reaction R02291 (asd), as in step 2 of module M00527.
Step 3: L-Aspartate 4-semialdehyde <=> L-Homoserine. L-Homoserine + NAD+ <=> L-Aspartate 4-semialdehyde + NADH + H+ (R01773, EC 1.1.1.3). Catalysed by homoserine dehydrogenase: FO488_06130. Alternatively: L-Homoserine + NADP+ <=> L-Aspartate 4-semialdehyde + NADPH + H+ (R01775, EC 1.1.1.3). Catalysed by homoserine dehydrogenase: FO488_06130.
Step 4: L-Homoserine <=> O-Succinyl-L-homoserine. Succinyl-CoA + L-Homoserine <=> CoA + O-Succinyl-L-homoserine (R01777, EC 2.3.1.46). Catalysed by homoserine O-acetyltransferase/O-succinyltransferase: FO488_16770.
Step 5: O-Succinyl-L-homoserine <=> L-Cystathionine. Reaction R03260. No gene is listed for this step.
